AGORA2 Streptococcus agalactiae GB00264: Miscellaneous
Organism: Streptococcus agalactiae GB00264
8 reactions and 11 genes.

- L-arginine + Glyceraldehyde 3-phosphate <=> H+ + L-N2-(2-Carboxyethyl)arginine + phosphate in the cytosol. D-Glyceraldehyde 3-phosphate phosphatase, encoded by murA [WP_000357877.1] or WP_001226242.1 or SAG0322_RS114845 or SAG0322_RS114960.
- CO2 + H2O <=> H+ + Bicarbonate in the cytosol. Carboxylic Acid Dissociation (EC 4.2.1.1), encoded by SAG0322_RS111720 or (WP_000683374.1 or QOR44_RS00825 [WP_000214743.1]).
- 2-Hydroxymethylnaphthalene + NAD+ <=> 2-Naphthaldehyde + H+ + NADH in the cytosol. alcohol:NAD+ oxidoreductase, encoded by SAG0322_RS114680 or QOR44_RS07990 [WP_001200719.1] or SAG0322_RS114675.
- 1-Hydroxymethylnaphthalene + NAD+ <=> 1-Naphthaldehyde + H+ + NADH in the cytosol. alcohol:NAD+ oxidoreductase, encoded by SAG0322_RS114675 or QOR44_RS07990 [WP_001200719.1] or SAG0322_RS114680.
- Primary alcohol + NAD+ <=> Aldehyde + H+ + NADH in the cytosol. primary_alcohol:NAD+ oxidoreductase, encoded by SAG0322_RS114675 or QOR44_RS07990 [WP_001200719.1] or SAG0322_RS114680.
- Secondary alcohol + NAD+ <=> H+ + Ketone + NADH in the cytosol. Secondary_alcohol:NAD+ oxidoreductase, encoded by SAG0322_RS114680 or SAG0322_RS114675 or QOR44_RS07990 [WP_001200719.1].
- D-tagatofuranose 6-phosphate(2-) + CTP <=> D-tagatofuranose 1,6-bisphosphate(4-) + CDP + H+ in the cytosol. CTP:D-Tagatose 6-Phosphate 1-Phosphotransferase, encoded by SAG0322_RS115365.
- D-tagatofuranose 6-phosphate(2-) + ITP(3-) <=> D-tagatofuranose 1,6-bisphosphate(4-) + H+ + IDP(3-) in the cytosol. ITP:D-Tagatose 6-Phosphate 1-Phosphotransferase, encoded by SAG0322_RS115365.